Pathway: Quorum sensing - Pantoea sp. PSNIH2
KEGG pathway panp02024
Organism: Pantoea sp. PSNIH2 (Prokaryotes > Bacteria > Enterobacteria > Pantoea)
The steps and any description are KEGG's general ones. This genome's genes are matched to them by orthology.
Class: Cellular Processes > Cellular community - prokaryotes

Interactions and regulation (reference wiring, genes placed by orthology):
- Key: -> activation, -| inhibition, => induced expression, =| repressed expression, --- binding, -+- dissociation, ..> indirect effect, -/- lost interaction, ... state change.
- PSNIH2_17385 [qseC] -> PSNIH2_17380 [qseB]; PSNIH2_12090 [kdpE]; PSNIH2_03095 [glrR] (phosphorylation)
- PSNIH2_17380 [qseB] => PSNIH2_06130 [flhD]; PSNIH2_06135 [flhC]/PSNIH2_20555 [flhC]
- PSNIH2_03085 [glrK] -> PSNIH2_03095 [glrR] (phosphorylation)
- PSNIH2_02590 [luxS] is linked to R-THMF (relation type not given)
- PSNIH2_01590 [expI] is linked to PSNIH2_01585 [expR] via N-(3-Oxohexanoyl)-L-homoserine lactone/N-(3-Oxooctanoyl)homoserine lactone
- PSNIH2_01585 [expR] => PSNIH2_01590 [expI]; PSNIH2_01585 [expR]
- PSNIH2_01585 [expR] =| PSNIH2_01585 [expR]; PSNIH2_05640 [rcsA]
- PSNIH2_07635 [rpfF] is linked to PSNIH2_07640 [gmr] via cis-2-Dodecenoic acid
- PSNIH2_19000 [crp] => PSNIH2_19665 [zur]

Genes:
- PSNIH2_02590: S-ribosylhomocysteinase [K07173; EC 4.4.1.21]
- hfq (PSNIH2_00535): RNA-binding protein Hfq [K03666]
- PSNIH2_07535: anthranilate synthase component I [K01657; EC 4.1.3.27]
- PSNIH2_07530: anthranilate synthase subunit II [K01658; EC 4.1.3.27]
- PSNIH2_10680: autoinducer synthase [K13061; EC 2.3.1.184]
- PSNIH2_02635: phospho-2-dehydro-3-deoxyheptonate aldolase [K01626; EC 2.5.1.54]
- PSNIH2_08830: phospho-2-dehydro-3-deoxyheptonate aldolase [K01626; EC 2.5.1.54]
- PSNIH2_11870: phospho-2-dehydro-3-deoxyheptonate aldolase [K01626; EC 2.5.1.54]
- PSNIH2_17385: sensor protein QseC [K07645; EC 2.7.13.3]
- PSNIH2_17380: transcriptional regulator [K07666]
- PSNIH2_03085: histidine kinase [K07711; EC 2.7.13.3]
- PSNIH2_03095: response regulator GlrR [K07715]
- PSNIH2_06130: transcriptional regulator [K02403]
- PSNIH2_06135: transcriptional regulator [K02402]
- PSNIH2_20555: regulator [K02402]
- PSNIH2_12090: transcriptional regulator [K07667]
- PSNIH2_10685: LuxR family transcriptional regulator [K07782]
- PSNIH2_21200: conjugal transfer protein TrbB [K20527; EC 7.4.2.8]
- PSNIH2_22605: conjugal transfer protein TrbB [K20527; EC 7.4.2.8]
- PSNIH2_21205: conjugal transfer protein TrbC [K20528]
- PSNIH2_22610: conjugal transfer protein TrbC [K20528]
- PSNIH2_21210: conjugal transfer protein TrbD [K20529]
- PSNIH2_22615: conjugal transfer protein TrbD [K20529]
- PSNIH2_21215: conjugal transfer protein TrbE [K20530; EC 7.4.2.8]
- PSNIH2_22620: conjugal transfer protein TrbE [K20530; EC 7.4.2.8]
- PSNIH2_21220: conjugal transfer protein TrbJ [K20266]
- PSNIH2_22625: conjugal transfer protein TrbJ [K20266]
- PSNIH2_21230: conjugal transfer protein TrbL [K07344]
- PSNIH2_22635: conjugal transfer protein TrbL [K07344]
- PSNIH2_21235: conjugal transfer protein TrbF [K20531]
- PSNIH2_22640: conjugal transfer protein TrbF [K20531]
- PSNIH2_21240: conjugal transfer protein TrbG [K20532]
- PSNIH2_22645: conjugal transfer protein TrbG [K20532]
- PSNIH2_21245: conjugal transfer protein TrbI [K20533]
- PSNIH2_22650: conjugal transfer protein TrbI [K20533]
- PSNIH2_18640: leucine ABC transporter substrate-binding protein [K01999]
- PSNIH2_18645: branched-chain amino acid transporter permease subunit LivH [K01997]
- livM (PSNIH2_18650): leucine/isoleucine/valine transporter permease subunit [K01998]
- livG (PSNIH2_18655): leucine/isoleucine/valine transporter ATP-binding subunit [K01995]
- livF (PSNIH2_18660): leucine/isoleucine/valine transporter ATP-binding subunit [K01996]
- PSNIH2_01590: acyl-homoserine-lactone synthase [K22956; EC 2.3.1.184]
- PSNIH2_01585: LuxR family transcriptional regulator [K19734]
- PSNIH2_05640: capsule biosynthesis protein CapA [K07781]
- PSNIH2_07635: enoyl-CoA hydratase [K13816]
- PSNIH2_07640: RNase II stability modulator [K14051; EC 3.1.4.52]
- PSNIH2_07185: long-chain fatty acid--CoA ligase [K01897; EC 6.2.1.3]
- PSNIH2_19000: Crp/Fnr family transcriptional regulator [K10914]
- PSNIH2_19665: zinc uptake transcriptional repressor [K09823]
- ribA (PSNIH2_07590): GTP cyclohydrolase [K01497; EC 3.5.4.25]
- ribD (PSNIH2_12805): 5-amino-6-(5-phosphoribosylamino)uracil reductase [K11752; EC 3.5.4.26, 1.1.1.193]
- PSNIH2_10515: transporter [K18139]
- PSNIH2_07425: peptide ABC transporter substrate-binding protein [K15580]
- PSNIH2_07430: peptide ABC transporter substrate-binding protein [K15580]
- PSNIH2_07825: peptide ABC transporter substrate-binding protein [K15580]
- oppB (PSNIH2_07435): oligopeptide transporter permease [K15581]
- PSNIH2_07440: peptide ABC transporter permease [K15582]
- oppD (PSNIH2_07445): oligopeptide transporter ATP-binding component [K15583]
- PSNIH2_07450: peptide ABC transporter ATP-binding protein [K10823]
- PSNIH2_02145: peptide ABC transporter substrate-binding protein [K02035]
- PSNIH2_13005: ABC transporter substrate-binding protein [K02035]
- PSNIH2_02140: peptide ABC transporter permease [K02033]
- PSNIH2_13010: peptide ABC transporter permease [K02033]
- PSNIH2_02135: D-ala-D-ala transporter subunit [K02034]
- PSNIH2_13015: peptide ABC transporter permease [K02034]
- PSNIH2_02130: peptide ABC transporter substrate-binding protein [K02031]
- PSNIH2_13020: peptide ABC transporter ATP-binding protein [K02031]
- PSNIH2_02125: peptide ABC transporter ATP-binding protein [K02032]
- PSNIH2_13025: peptide ABC transporter ATP-binding protein [K02032]
- PSNIH2_17585: membrane protein insertase [K03217]
- secE (PSNIH2_19410): preprotein translocase subunit SecE [K03073]
- secG (PSNIH2_15855): preprotein translocase subunit SecG [K03075]
- secY (PSNIH2_19255): preprotein translocase subunit SecY [K03076]
- yajC (PSNIH2_12830): preprotein translocase subunit YajC [K03210]
- secA (PSNIH2_14405): preprotein translocase subunit SecA [K03070; EC 7.4.2.8]
- PSNIH2_18615: cell division protein FtsY [K03110]
- PSNIH2_16975: preprotein translocase subunit SecB [K03071]
- PSNIH2_02605: signal recognition particle [K03106; EC 3.6.5.4]
